AGORA2 Fusobacterium ulcerans ATCC 49185: Glyoxylate and dicarboxylate metabolism
Organism: Fusobacterium ulcerans ATCC 49185
4 reactions and 3 genes.

- Formamide + H2O => Formate + Ammonium in the cytosol. formamidase (EC 3.5.1.49), no gene assigned.
- L-tartrate => H2O + Oxaloacetate in the cytosol. L(+)-tartrate dehydratase (EC 4.2.1.32), encoded by 469617.3.peg.2634 and 469617.3.peg.2635. MetaNetX MNXR8544.
- 2-Hydroxy-3-oxopropanoate + H+ + NADH => D-glycerate + NAD+ in the cytosol. tartronate semialdehyde reductase irreversible, encoded by 469617.3.peg.699.
- 2-Hydroxy-3-oxopropanoate + H+ + NADPH <=> D-glycerate + NADP+ in the cytosol. tartronate semialdehyde reductase, NADP (EC 1.1.1.60), encoded by 469617.3.peg.699. MetaNetX MNXR6034.

Genes: 469617.3.peg.2634, 469617.3.peg.2635, 469617.3.peg.699